Glutamate metabolism in Staphylococcus epidermidis 14 1 R1 SE
Subsystem of AGORA2 Staphylococcus epidermidis 14 1 R1 SE, a genome-scale metabolic model of Staphylococcus epidermidis 14 1 R1 SE, version 2.01. It holds 10 reactions and 13 genes.

1. 1-pyrroline-5-carboxylate dehydrogenase, EC 1.5.1.12
   1-Pyrroline-5-carboxylate + 2 H2O + NAD+ → L-glutamate + H+ + NADH  (cytosol)
   Genes: HMPREF9956_RS07975

2. ATP:L-glutamate 1-phosphotransferase
   ATP + L-glutamate + H+ ⇌ ADP + L-Glutamyl 1-phosphate  (cytosol)
   Genes: WP_002445963.1 or HMPREF9956_RS11565

3. Glutamine Synthetase, EC 6.3.1.2
   ATP + L-glutamate + Ammonium → ADP + L-glutamine + H+ + phosphate  (cytosol)
   Genes: 1000590.6.2051_18.peg

4. L-Glutamate:NADP+ oxidoreductase (transaminating), EC 1.4.1.13
   2 L-glutamate + NADP+ ⇌ 2-Oxoglutarate + L-glutamine + H+ + NADPH  (cytosol)
   Genes: HMPREF9956_RS11220 and HMPREF9956_RS11225

5. D-alanine transaminase, EC 2.6.1.21
   2-Oxoglutarate + D-alanine ⇌ D-Glutamate + Pyruvate  (cytosol)
   Genes: HMPREF9956_RS00860 or WP_002474955.1

6. D-Glutamate hydro-lyase (cyclizing)
   D-Glutamate ⇌ 5-Oxo-D-proline + H2O  (cytosol)
   Genes: HMPREF9956_RS08065

7. glutamate racemase, EC 5.1.1.3
   D-Glutamate ⇌ L-glutamate  (cytosol)
   Genes: 1000590.6.1853.peg

8. Glutamate Decarboxylase, EC 4.1.1.15
   L-glutamate + H+ → 4-Aminobutanoate + CO2  (cytosol)
   Genes: HMPREF9956_RS04550

9. glutamate synthase (NADH2), EC 1.4.1.13
   2-Oxoglutarate + L-glutamine + H+ + NADH → 2 L-glutamate + NAD+  (cytosol)
   Genes: 1000590.6.2258_1.peg or 1000590.6.2259_2.peg

10. 1-pyrroline-5-carboxylate dehydrogenase, EC 1.5.1.12
   L-Glutamate 5-semialdehyde + H2O + NAD+ → L-glutamate + 2 H+ + NADH  (cytosol)
   Genes: HMPREF9956_RS07975